One subsystem of GCA_900200035.1 (dienerlab/2026_strain_course), a genome-scale metabolic model of an organism or community that the file does not name: 40 reactions and 5 genes.

- ATP + CoA + Butyrate -> PPi + H+ + AMP + Butyryl-CoA in the cytosol. Butanoate:CoA ligase (AMP-forming) (EC 6.2.1.2, 6.2.1.3), encoded by FZTC01000020_1_99 or FZTC01000034_1_26.
- ATP + CoA + Palmitate -> PPi + H+ + AMP + Palmitoyl-CoA in the cytosol. Palmitate:CoA ligase (AMP-forming) (EC 6.2.1.2, 6.2.1.3), encoded by FZTC01000020_1_99 or FZTC01000034_1_26.
- O2 + Palmitoyl-CoA -> H2O2 + (2E)-Hexadecenoyl-CoA in the cytosol. acyl-CoA oxidase (hexadecanoyl-CoA), peroxisomal (EC 1.3.3.6), no gene assigned.
- ATP + CoA + Ferulate -> PPi + H+ + AMP + Feruloyl-CoA in the cytosol. Ferulate:CoA ligase (AMP-forming) (EC 6.2.1.34), encoded by FZTC01000020_1_99 or FZTC01000034_1_26.
- NAD + (S)-Hydroxyoctanoyl-CoA <-> H+ + NADH + 3-Oxooctanoyl-CoA in the cytosol. (S)-Hydroxyoctanoyl-CoA:NAD+ oxidoreductase (EC 1.1.1.35), encoded by FZTC01000007_1_83 or FZTC01000019_1_105 or FZTC01000022_1_258.
- ATP + CoA + fa1 -> PPi + AMP + fa1coa in the cytosol. FACOAL140(ISO) (EC 6.2.1.2, 6.2.1.3), encoded by FZTC01000020_1_99 or FZTC01000034_1_26.
- ATP + CoA + fa4 -> PPi + AMP + fa4coa in the cytosol. FACOAL150(anteiso) (EC 6.2.1.2, 6.2.1.3), encoded by FZTC01000020_1_99 or FZTC01000034_1_26.
- ATP + CoA + fa3 -> PPi + AMP + fa3coa in the cytosol. FACOAL150(ISO) (EC 6.2.1.2, 6.2.1.3), encoded by FZTC01000020_1_99 or FZTC01000034_1_26.
- ATP + CoA + fa6 -> PPi + AMP + fa6coa in the cytosol. FACOAL160(ISO) (EC 6.2.1.2, 6.2.1.3), encoded by FZTC01000020_1_99 or FZTC01000034_1_26.
- ATP + CoA + fa12 -> PPi + AMP + fa12coa in the cytosol. FACOAL170(anteiso) (EC 6.2.1.2, 6.2.1.3), encoded by FZTC01000020_1_99 or FZTC01000034_1_26.
- ATP + CoA + fa11 -> PPi + AMP + fa11coa in the cytosol. FACOAL170(ISO) (EC 6.2.1.2, 6.2.1.3), encoded by FZTC01000020_1_99 or FZTC01000034_1_26.
- ATP + CoA + Myristic acid -> PPi + H+ + AMP + Myristoyl-CoA in the cytosol. acyl-coenzyme A ligase (EC 6.2.1.2, 6.2.1.3), encoded by FZTC01000020_1_99 or FZTC01000034_1_26.
- O2 + Myristoyl-CoA -> H2O2 + (2E)-Tetradecenoyl-CoA in the cytosol. acyl-CoA oxidase (EC 1.3.3.6), no gene assigned.
- ATP [cytosol] + CoA [cytosol] + H+ [extracellular space] + Decanoate [extracellular space] -> PPi [cytosol] + 2 H+ [cytosol] + AMP [cytosol] + Decanoyl-CoA [cytosol]. fatty-acid-CoA ligase (decanoate transport via vectoral Co-A coupling) (EC 6.2.1.2, 6.2.1.3), encoded by FZTC01000020_1_99 or FZTC01000034_1_26.
- O2 + Decanoyl-CoA -> H2O2 + (2E)-Decenoyl-CoA in the cytosol. acyl-CoA oxidase (decanoyl-CoA), peroxisomal (EC 1.3.3.6), no gene assigned.
- ATP [cytosol] + CoA [cytosol] + H+ [extracellular space] + ddca [extracellular space] -> PPi [cytosol] + 2 H+ [cytosol] + AMP [cytosol] + Lauroyl-CoA [cytosol]. fatty-acid-CoA ligase (dodecanoate transport via vectoral Co-A coupling) (EC 6.2.1.2, 6.2.1.3), encoded by FZTC01000020_1_99 or FZTC01000034_1_26.
- O2 + Lauroyl-CoA -> H2O2 + (2E)-Dodecenoyl-CoA in the cytosol. acyl-CoA oxidase (dodecanoyl-CoA), peroxisomal (EC 1.3.3.6), no gene assigned.
- ATP [cytosol] + CoA [cytosol] + H+ [extracellular space] + Myristic acid [extracellular space] -> PPi [cytosol] + 2 H+ [cytosol] + AMP [cytosol] + Myristoyl-CoA [cytosol]. fatty-acid-CoA ligase (tetradecanoate transport via vectoral Co-A coupling) (EC 6.2.1.2, 6.2.1.3), encoded by FZTC01000020_1_99 or FZTC01000034_1_26.
- ATP [cytosol] + CoA [cytosol] + H+ [extracellular space] + tetradecenoate [extracellular space] -> PPi [cytosol] + H+ [cytosol] + AMP [cytosol] + Tetradecenoyl-CoA [cytosol]. fatty-acid-CoA ligase (tetradecenoate transport via vectoral Co-A coupling) (EC 6.2.1.2, 6.2.1.3), encoded by FZTC01000020_1_99 or FZTC01000034_1_26.
- ATP [cytosol] + CoA [cytosol] + H+ [extracellular space] + Palmitate [extracellular space] -> PPi [cytosol] + 2 H+ [cytosol] + AMP [cytosol] + Palmitoyl-CoA [cytosol]. fatty-acid-CoA ligase (hexadecanoate transport via vectoral Co-A coupling) (EC 6.2.1.2, 6.2.1.3), encoded by FZTC01000020_1_99 or FZTC01000034_1_26.
- ATP [cytosol] + CoA [cytosol] + H+ [extracellular space] + hexadecenoate [extracellular space] -> PPi [cytosol] + H+ [cytosol] + AMP [cytosol] + Hexadecenoyl-CoA [cytosol]. fatty-acid-CoA ligase (hexadecenoate transport via vectoral Co-A coupling) (EC 6.2.1.2, 6.2.1.3), encoded by FZTC01000020_1_99 or FZTC01000034_1_26.
- ATP [cytosol] + CoA [cytosol] + H+ [extracellular space] + ocdca [extracellular space] -> PPi [cytosol] + 2 H+ [cytosol] + AMP [cytosol] + strcoa [cytosol]. fatty-acid-CoA ligase (octadecanoate transport via vectoral Co-A coupling) (EC 6.2.1.2, 6.2.1.3), encoded by FZTC01000020_1_99 or FZTC01000034_1_26.
- H+ + O2 + strcoa -> H2O2 + (2E)-Octadecenoyl-CoA in the cytosol. acyl-CoA oxidase (octadecanoyl-CoA), peroxisomal (EC 1.3.3.6), no gene assigned.
- ATP [cytosol] + CoA [cytosol] + H+ [extracellular space] + octadecenoate [extracellular space] -> PPi [cytosol] + H+ [cytosol] + AMP [cytosol] + Octadecenoyl-CoA [cytosol]. fatty-acid-CoA ligase (octadecenoate transport via vectoral Co-A coupling) (EC 6.2.1.2, 6.2.1.3), encoded by FZTC01000020_1_99 or FZTC01000034_1_26.
- ATP [cytosol] + CoA [cytosol] + H+ [extracellular space] + Hexanoate [extracellular space] -> PPi [cytosol] + 2 H+ [cytosol] + AMP [cytosol] + Hexanoyl-CoA [cytosol]. fatty-acid-CoA ligase (hexanoate transport via vectoral Co-A coupling) (EC 6.2.1.2, 6.2.1.3), encoded by FZTC01000020_1_99 or FZTC01000034_1_26.
- ATP [cytosol] + CoA [cytosol] + H+ [extracellular space] + octanoate [extracellular space] -> PPi [cytosol] + 2 H+ [cytosol] + AMP [cytosol] + Octanoyl-CoA [cytosol]. fatty-acid-CoA ligase (octanoate transport via vectoral Co-A coupling) (EC 6.2.1.2, 6.2.1.3), encoded by FZTC01000020_1_99 or FZTC01000034_1_26.
- ATP + CoA + octanoate -> PPi + H+ + AMP + Octanoyl-CoA in the cytosol. octanoyl-CoA ligase (EC 6.2.1.2, 6.2.1.3), encoded by FZTC01000020_1_99 or FZTC01000034_1_26.
- ATP + CoA + octadecynoate -> PPi + AMP + Octadecynoyl-CoA in the cytosol. fatty-acid--CoA ligase (octadecynoate) (EC 6.2.1.2, 6.2.1.3), encoded by FZTC01000020_1_99 or FZTC01000034_1_26.
- ATP + CoA + ocdca -> PPi + H+ + AMP + strcoa in the cytosol. acyl-coenzyme A ligase (EC 6.2.1.2, 6.2.1.3), encoded by FZTC01000020_1_99 or FZTC01000034_1_26.
- ATP + CoA + ddca -> PPi + H+ + AMP + Lauroyl-CoA in the cytosol. acyl-coenzyme A ligase (EC 6.2.1.2, 6.2.1.3), encoded by FZTC01000020_1_99 or FZTC01000034_1_26.
- ATP + CoA + Decanoate -> PPi + H+ + AMP + Decanoyl-CoA in the cytosol. fatty-acid--CoA ligase (decanoate), peroxisomal (EC 6.2.1.2, 6.2.1.3), encoded by FZTC01000020_1_99 or FZTC01000034_1_26.
- ATP + CoA + Fatty acid (Iso-C16:1) <-> PPi + H+ + AMP + Iso-C16:1 CoA in the cytosol. fatty-acid--CoA ligase (Iso-C16:1) (EC 6.2.1.2, 6.2.1.3), encoded by FZTC01000020_1_99 or FZTC01000034_1_26.
- ATP + CoA + Fatty acid (Anteiso-C17:1) <-> PPi + H+ + AMP + Anteiso-C17:1 CoA in the cytosol. fatty-acid--CoA ligase (anteiso-C17:1) (EC 6.2.1.2, 6.2.1.3), encoded by FZTC01000020_1_99 or FZTC01000034_1_26.
- ATP + CoA + Fatty acid (Iso-C17:1) <-> PPi + H+ + AMP + Iso-C17:1 CoA in the cytosol. fatty-acid--CoA ligase (Iso-C17:1) (EC 6.2.1.2, 6.2.1.3), encoded by FZTC01000020_1_99 or FZTC01000034_1_26.
- ATP + CoA + fa1 -> PPi + AMP + Iso-C14:0 CoA in the cytosol. fatty-acid--CoA ligase (Iso-C14:0) (EC 6.2.1.2, 6.2.1.3), encoded by FZTC01000020_1_99 or FZTC01000034_1_26.
- ATP + CoA + fa4 -> PPi + AMP + Anteiso-C15:0 CoA in the cytosol. fatty-acid--CoA ligase (anteiso-C15:0) (EC 6.2.1.2, 6.2.1.3), encoded by FZTC01000020_1_99 or FZTC01000034_1_26.
- ATP + CoA + fa3 -> PPi + AMP + Iso-C15:0 CoA in the cytosol. fatty-acid--CoA ligase (Iso-C15:0) (EC 6.2.1.2, 6.2.1.3), encoded by FZTC01000020_1_99 or FZTC01000034_1_26.
- ATP + CoA + fa6 -> PPi + AMP + Iso-C16:0 CoA in the cytosol. fatty-acid--CoA ligase (Iso-C16:0) (EC 6.2.1.2, 6.2.1.3), encoded by FZTC01000020_1_99 or FZTC01000034_1_26.
- ATP + CoA + fa11 -> PPi + AMP + Iso-C17:0 CoA in the cytosol. fatty-acid--CoA ligase (Iso-C17:0) (EC 6.2.1.2, 6.2.1.3), encoded by FZTC01000020_1_99 or FZTC01000034_1_26.
- ATP + CoA + Oleate -> PPi + H+ + AMP + cis-octadec-9-enoyl-coa in the cytosol. acyl coa transferase (c18:1(c9)) (EC 6.2.1.2, 6.2.1.3), encoded by FZTC01000020_1_99 or FZTC01000034_1_26.

Genes: FZTC01000020_1_99, FZTC01000034_1_26, FZTC01000007_1_83, FZTC01000019_1_105, FZTC01000022_1_258

Subsystem: 6-gingerol analog biosynthesis (engineered)